modelGb1_bin43 (Angione-Lab/XTREAM-WP2-metabolic-modelling), a genome-scale metabolic model of an organism or community that the file does not name: subsystems with one or two reactions
The model file names no subsystems; reactions are grouped by the subsystem or pathway that their identifiers have in BiGG, VMH, KEGG or MetaCyc, so a group may be only a fragment of its pathway.

Alternate Carbon and Nitrogen source, Dipeptide Metabolism
- 5-Amino-2-oxopentanoate <-> 1-Pyrroline-2-carboxylate + H2O + H+ in the cytosol. 1 Pyrroline 2 carboxylate cyclation, spontaneous (no gene).

Glycolysis
- 2-Dehydro-D-gluconate + ATP + 2 H+ -> 6-Phospho-2-dehydro-D-gluconate + ADP in the cytosol. Dehydrogluconokinase (EC 2.7.1.13), no gene assigned.
- 6-Phospho-2-dehydro-D-gluconate + NADPH <-> 6-Phospho-D-gluconate + 2 H+ + NADP+ in the cytosol. Phosphogluconate 2 dehydrogenase (EC 1.1.1.43), encoded by NODE_37800_length_2903_cov_23_502458.

Pantothenate and CoA biosynthesis
- 2-Dehydropantoate <-> 3-Methyl-2-oxobutanoate + Formaldehyde in the cytosol. 2-dehydropantoate formaldehyde-lyase (3-methyl-2-oxobutanoate-forming) (EC 2.1.2.11, 4.1.2.12), encoded by NODE_2224_length_13644_cov_20_819413.

Ubiquinone and other terpenoid-quinone biosynthesis
- 2-Oxoglutarate + H+ + Isochorismate <-> 2-Succinyl-6-hydroxy-2,4-cyclohexadiene-1-carboxylate + CO2 + Pyruvate in the cytosol. 2 succinyl 6 hydroxy 2 4 cyclohexadiene 1 carboxylate synthase (EC 2.2.1.9, 2.5.1.64, 4.1.1.71, 4.1.3.-, 4.2.99.20), no gene assigned.
- 2-Demethylmenaquinol 8 + S-Adenosyl-L-methionine -> S-Adenosyl-L-homocysteine + 3 H+ + Menaquinone 8 in the cytosol. AMMQLT8_2, no gene assigned.

Alanine, aspartate and glutamate metabolism
- 2-Oxoglutarate + Beta-Alanine <-> L-Glutamate + Malonate semialdehyde in the cytosol. 3-Aminopropanoate 2-oxoglutarate aminotransferase, no gene assigned.
- Pyruvate + L-Serine -> L-Alanine + Hydroxypyruvate in the cytosol. Serine-pyruvate aminotransferase (EC 2.6.1.51), encoded by NODE_9029_length_6556_cov_22_088602.

Aromatic Compounds Degradation, B Ketoadipate pathway
- 3-Oxoadipate + Succinyl-CoA -> 3-Oxoadipyl-CoA + Succinate in the cytosol. 3-oxoadipate CoA-transferase (EC 2.8.3.6), encoded by NODE_10480_length_6040_cov_22_365246.

Benzoate degradation
- CoA + 3-Oxoadipyl-CoA -> Acetyl-CoA + Succinyl-CoA in the cytosol. 3-oxoadipyl-CoA thiolase (EC 2.3.1.16, 2.3.1.174), encoded by NODE_77458_length_1880_cov_22_838356.

Urea cycle and metabolism of amino groups
- 4-Aminobutanal + H2O + NADP+ <-> 4-Aminobutanoate + 2 H+ + NADPH in the cytosol. 4-Aminobutyraldehyde:NAD+ oxidoreductase (EC 1.2.1.3), no gene assigned.

Amino acid metabolism: Valine, Leucine and Isoleucine biosynthesis
- 2-(alpha-Hydroxyethyl)thiamine diphosphate + Pyruvate -> (S)-2-Acetolactate + Thiamine diphosphate in the cytosol. Acetolactate synthase (step 2), encoded by NODE_13865_length_5186_cov_22_641590.

Alternate Carbon, Butanediol Metabolism
- R Acetoin + CoA + NAD+ -> Acetaldehyde + Acetyl-CoA + H+ + NADH in the cytosol. Acetoin dehydrogenase, encoded by NODE_13865_length_5186_cov_22_641590 or (NODE_13865_length_5186_cov_22_641590 and NODE_47889_length_2521_cov_24_682887).

Nucleotides
- ADPglucose + H2O -> AMP + D-Glucose 1-phosphate + 2 H+ in the cytosol. ADPglucose diphosphatase (EC 3.6.1.13, 3.6.1.21, 3.6.1.9), no gene assigned.
- ATP + H+ + Sulfate -> Adenosine 5'-phosphosulfate + Diphosphate in the cytosol. Sulfate adenylyltransferase (EC 2.7.7.4), no gene assigned.

IMP Biosynthesis
- 5-amino-1-(5-phospho-D-ribosyl)imidazole + CO2 <-> 5-amino-1-(5-phospho-D-ribosyl)imidazole-4-carboxylate + H+ in the cytosol. Phosphoribosylaminoimidazole carboxylase (EC 4.1.1.21), no gene assigned.

Glycerolipid metabolism
- D-Glyceraldehyde + H+ + NADPH <-> Glycerol + NADP+ in the cytosol. Alcohol dehydrogenase  glycerol  NADP (EC 1.1.1.2, 1.1.1.21, 1.1.1.372, 1.1.1.72), encoded by NODE_6896_length_7567_cov_21_069223.

Redox Metabolism
- Formaldehyde + H2O + NAD+ -> Formate + 2 H+ + NADH in the cytosol. Aldehyde dehydrogenase  formaldehyde  NAD (EC 1.2.1.46), encoded by NODE_19037_length_4336_cov_21_892081 or NODE_74424_length_1927_cov_21_522970.
- 6 Reduced ferredoxin + 8 H+ + Sulfite -> 6 Oxidized ferredoxin + 3 H2O + Hydrogen sulfide in the cytosol. MNXR84814, no gene assigned.

Cysteine Metabolism
- Cys Gly + H2O -> L-Cysteine + Glycine in the cytosol. Alanyl aminopeptidase (cys-gly) (EC 3.4.11.1, 3.4.11.2, 3.4.11.23, 3.4.13.-, 3.4.13.18), encoded by NODE_11408_length_5772_cov_24_522302 or NODE_17706_length_4513_cov_22_006057.
- 3'-Phosphoadenylyl sulfate + Reduced thioredoxin -> 2 H+ + Adenosine 3',5'-bisphosphate + Sulfite + Oxidized thioredoxin in the cytosol. Phosphoadenylyl-sulfate reductase (thioredoxin) (EC 1.8.4.8), encoded by NODE_40212_length_2799_cov_22_545190.

Cofactor and Prosthetic Group Biosynthesis, Pantothenate and CoA Biosynthesis
- ATP + H+ + Pantetheine 4'-phosphate -> Dephospho-CoA + Diphosphate in the cytosol. ATP:pantetheine-4'-phosphate adenylyltransferase (EC 2.7.7.3), no gene assigned.

Sulfur metabolism
- Adenosine 5'-phosphosulfate + Reduced thioredoxin -> AMP + 2 H+ + Sulfite + Oxidized thioredoxin in the cytosol. Adenosine 5'-phosphosulfate reductase; (EC 1.8.4.10), encoded by NODE_40212_length_2799_cov_22_545190.
- 2 H+ + Adenosine 3',5'-bisphosphate + Sulfate <-> H2O + 3'-Phosphoadenylyl sulfate in the cytosol. PAPSSH (EC 3.6.2.2), no gene assigned.

Aromatic Compound degradation
- CoA + 4 H+ + O-Succinylbenzoyl-CoA <-> Benzoyl-CoA + Succinyl-CoA in the cytosol. Benzoylsuccinyl-CoA thiolase, no gene assigned.
- Benzoate + 4 H+ + Succinyl-CoA <-> Benzoyl-CoA + Succinate in the cytosol. Succinyl:benzoate CoA transferase, no gene assigned.

Carbon metabolism
- Carbon monoxide + 2 Oxidized ferredoxin + H2O <-> CO2 + 2 Reduced ferredoxin + 2 H+ in the cytosol. MNXR26399, encoded by NODE_3523_length_10841_cov_24_377156 and NODE_5412_length_8654_cov_22_944994.

Sulfite metabolism
- Hydrogen cyanide + Thiosulfate -> H+ + Sulfite + Thiocyanate in the cytosol. Cyanide sulfurtransferase (EC 2.8.1.1), encoded by NODE_78351_length_1867_cov_22_412804.

Alternate Carbon and Nitrogen source, Ectoine Metabolism
- L-2,4-Diaminobutanoate + 2-Oxoglutarate + H+ <-> L-Aspartate 4-semialdehyde + L-Glutamate in the cytosol. DABA aminotransferase, encoded by NODE_12605_length_5467_cov_20_484294.

Folate biosynthesis
- 4-aminobenzoate-glutamate + H2O + H+ <-> 4-Aminobenzoate + D-Glutamate in the cytosol. DACL, encoded by NODE_1492_length_16421_cov_21_454112.
- Folate + H+ + NADH -> 7,8-Dihydrofolate + NAD+ in the cytosol. Dihydrofolate:NAD+ oxidoreductase (EC 1.5.1.3), no gene assigned.

Riboflavin metabolism
- GTP + 3 H2O -> 2 5 Diamino 6 hydroxy 4 5 phosphoribosylamino pyrimidine + Formate + 2 H+ + Diphosphate in the cytosol. GTP cyclohydrolase II, encoded by NODE_14156_length_5127_cov_20_823147.
- 2 5 Diamino 6 hydroxy 4 5 phosphoribosylamino pyrimidine + H2O + H+ -> 5-Amino-6-(5'-phosphoribosylamino)uracil + Ammonium in the cytosol. Diaminohydroxyphosphoribosylaminopyrimidine deaminase, no gene assigned.

Alternate Carbon, Ascorbate and Aldarate Metabolism
- 2,5-diketo-D-gluconate + H+ + NADPH -> 2-Dehydro-D-gluconate + NADP+ in the cytosol. 2 5 diketo D gluconate reductase, no gene assigned.

Transport, ABC system
- ATP [cytosol] + H2O [cytosol] + D-Proline [periplasm] -> ADP [cytosol] + H+ [cytosol] + Phosphate [cytosol] + D-Proline [cytosol]. D proline transport via ABC system  periplasm, no gene assigned.

Energy Metabolism
- FADH2 + Menaquinone 8 -> FAD + Menaquinol 8 in the cytosol. Menaquinone:FAD oxidoreductase, encoded by NODE_40295_length_2796_cov_23_315578.

Formaldehyde Metabolism
- 2 Formaldehyde + H2O -> Formate + H+ + Methanol in the cytosol. Formaldehyde dismutase, encoded by NODE_19037_length_4336_cov_21_892081.

Methane metabolism
- Formate + NAD+ -> CO2 + NADH in the cytosol. Formate dehydrogenase (EC 1.2.1.2), encoded by NODE_31130_length_3255_cov_19_313437.

Iron uptake and metabolism
- Iron (Fe3+) + Pyoverdine P putida specific <-> Ferrypyoverdine P putida KT2440 specific in the extracellular space. Ferripyoverdine complex formation  P putida KT2440 specific, spontaneous (no gene).

Starch and sucrose metabolism
- H2O + Alpha,alpha'-Trehalose 6-phosphate <-> D-Fructose + D-Glucose 6-phosphate in the cytosol. Beta-fructofuranosidase, no gene assigned.

Galactose metabolism
- D-Galactose 6-phosphate <-> D-Tagatose 6-phosphate in the cytosol. Galactose-6-phosphate isomerase, no gene assigned.

Mannan Metabolism
- Galactomannan(n=6 repeat units mannose, alpha-1,4 man) + 5 H2O -> 2 D-Galactose + 4 D-Mannose in the cytosol. Hydrolysis of galactomannan, no gene assigned.

One carbon pool by folate
- S Aminomethyldihydrolipoylprotein CH6NS2X + 5,6,7,8-Tetrahydrofolate -> Dihydrolipolprotein H2S2X + 5,10-Methylenetetrahydrofolate + Ammonium in the cytosol. Glycine cleavage complex (EC 2.1.2.10), encoded by NODE_2317_length_13393_cov_23_974959.

Lysine degradation
- Glutaryl-CoA mitochondria <-> Crotonoyl-CoA + CO2 + H+ in the cytosol. GCDH, no gene assigned.

Lysine metabolism
- FAD + Glutaryl-CoA mitochondria + H+ -> Crotonoyl-CoA + CO2 + FADH2 in the cytosol. Glutaryl-CoA dehydrogenase (citosol) (EC 1.3.8.6, 1.3.99.7), encoded by NODE_8291_length_6857_cov_24_218318.

Carbohydrate Metabolism
- ATP + D-Gluconate -> 6-Phospho-D-gluconate + ADP + H+ in the cytosol. Gluconokinase, no gene assigned.

Glutathione metabolism
- Reduced glutathione + H2O -> Cys Gly + L-Glutamate in the cytosol. Glutathione hydralase (periplasmic) (EC 3.4.19.13), encoded by NODE_66760_length_2060_cov_21_481297.

Phenylacetyl-CoA pathway
- (3S)-3-Hydroxyadipyl-CoA -> Hydrogen + 3-Oxoadipyl-CoA in the cytosol. 3-hydroxyadipyl-CoA dehydrogenase, encoded by NODE_23308_length_3848_cov_25_997100.

Polyprenyl Metabolism
- 2-C-methyl-D-erythritol 2,4-cyclodiphosphate + 2 Reduced ferredoxin -> 2 Oxidized ferredoxin + H2O + Hmbpp c in the cytosol. HMEDS, no gene assigned.
- 2 H+ + Hmbpp c + NADH -> H2O + Isopentenyl diphosphate + NAD+ in the cytosol. HMEDR, no gene assigned.

Cholesterol metabolism
- Acetoacetyl-CoA + Acetyl-CoA + H2O -> CoA + H+ + Hydroxymethylglutaryl CoA in the cytosol. Hydroxymethylglutaryl CoA synthase (EC 2.3.3.10), no gene assigned.

Citrate cycle (TCA cycle)
- Isocitrate + NAD+ <-> 2-Oxoglutarate + CO2 + NADH in the cytosol. Isocitrate dehydrogenase (NAD) (EC 1.1.1.286, 1.1.1.41), no gene assigned.

Fatty acid elongation
- Acetyl-CoA + 20 H+ + 7 Malonyl CoA + 14 NADPH -> 7 CO2 + 8 CoA + 6 H2O + Hexadecanoate (n-C16:0) + 14 NADP+ in the cytosol. B-ketoacyl synthetase (palmitate, n-C16:0) (EC 2.3.1.41, 2.3.1.85), encoded by NODE_597_length_24715_cov_21_301338 or (NODE_10977_length_5885_cov_22_772727 and NODE_21869_length_4000_cov_25_346768 and NODE_597_length_24715_cov_21_301338).

Fructose and mannose metabolism
- GTP + H+ + D-Mannose 1-phosphate -> GDP-D-mannose + Diphosphate in the cytosol. Mannose 1 phosphate guanylyltransferase (EC 2.7.7.13), encoded by NODE_596_length_24729_cov_21_301086.

Anaplerotic Reactions
- L-Malate + NAD+ -> CO2 + NADH + Pyruvate in the cytosol. Malic enzyme (NAD) (EC 1.1.1.38, 1.1.1.39), encoded by NODE_1871_length_14767_cov_24_339247.
- L-Malate + NADP+ -> CO2 + NADPH + Pyruvate in the cytosol. Malic enzyme (NADP) (EC 1.1.1.40), encoded by NODE_1871_length_14767_cov_24_339247.

Cofactor and Prosthetic Group Biosynthesis, Terpenoid backbone biosynthesis
- 2-C-methyl-D-erythritol 4-phosphate + CTP + H+ -> 4-(cytidine 5'-diphospho)-2-C-methyl-D-erythritol + Diphosphate in the cytosol. 2-C-methyl-D-erythritol 4-phosphate cytidylyltransferase, no gene assigned.

Cysteine and methionine metabolism
- L-Methionine <-> D-Methionine in the cytosol. METRR, encoded by NODE_23510_length_3830_cov_23_021457.

Propanoate metabolism
- CoA + (S)-Methylmalonate semialdehyde + NAD+ -> CO2 + NADH + Propanoyl-CoA in the cytosol. (S)-Methylmalonate semialdehyde:NAD+ oxidoreductase (CoA-propanoylating) (EC 1.2.1.27), no gene assigned.
- ATP + Bicarbonate + Propanoyl-CoA -> ADP + H+ + (S)-Methylmalonyl-CoA + Phosphate in the cytosol. Propionyl-CoA carboxylase (EC 6.4.1.3), encoded by NODE_3937_length_10244_cov_23_767691.

Oxidoreduction of electron transfer metabolites
- 4.5 H+ [cytosol] + NADH [cytosol] + Ubiquinone-8 [cytosol] -> 3.5 H+ [extracellular space] + NAD+ [cytosol] + Ubiquinol-8 [cytosol]. NADH dehydrogenase (ubiquinone-8 & 3.5 protons) (EC 1.6.5.3), encoded by NODE_13691_length_5226_cov_24_052601.

ATP-driven transport
- ATP [cytosol] + H2O [cytosol] + Sodium [extracellular space] -> ADP [cytosol] + H+ [cytosol] + Sodium [cytosol] + Phosphate [cytosol]. NAabc, encoded by NODE_3274_length_11288_cov_22_711030.
- ATP [cytosol] + H2O [cytosol] + L-Threonine [extracellular space] -> ADP [cytosol] + H+ [cytosol] + Phosphate [cytosol] + L-Threonine [cytosol]. L-threonine transport via ABC system, encoded by NODE_17966_length_4476_cov_21_868808.

Other
- H+ + Ammonia <-> Ammonium in the cytosol. Ammomnium proton dissociation, spontaneous (no gene).

Membrane bioenergetics
- 2 H+ [cytosol] + Menaquinol 7 [cytosol] + Nitrate [cytosol] -> H2O [cytosol] + 2 H+ [extracellular space] + Menaquinone 7 [cytosol] + Nitrite [cytosol]. Nitrate reductase, encoded by NODE_41821_length_2734_cov_20_964166.

Stickland Reaction
- (S)-3-Methyl-2-oxopentanoate + CoA + 4 H+ + NAD+ -> CO2 + 2-methylbutanoyl-CoA + NADH in the cytosol. OIVD2E, no gene assigned.

D-Arginine and D-ornithine metabolism
- Ornithine -> D-Ornithine in the cytosol. ORNR, encoded by NODE_23510_length_3830_cov_23_021457.

TCA cycle
- ATP + Bicarbonate + Pyruvate -> ADP + H+ + Oxaloacetate + Phosphate in the cytosol. Pyruvate carboxylase (EC 6.4.1.1), encoded by NODE_20781_length_4119_cov_23_313976.
- Dihydrolipoamide + NAD+ -> H+ + Lipoamide + NADH in the cytosol. Pyruvate dehydrogenase (dihydrolipoamide dehydrogenase) reversible (EC 1.8.1.4), encoded by NODE_13494_length_5266_cov_20_931299.

Gluconeogenesis
- H+ + Lipoamide + Pyruvate -> S-Acetyldihydrolipoamide + CO2 in the cytosol. Pyruvate dehydrogenase (lipoamide) (EC 1.2.4.1), encoded by NODE_13494_length_5266_cov_20_931299.
- S-Acetyldihydrolipoamide + CoA <-> Acetyl-CoA + Dihydrolipoamide in the cytosol. Pyruvate dehydrogenase (dihydrolipoamide) reversible (EC 2.3.1.12, 2.3.1.168), no gene assigned.

CoA Biosynthesis
- D-4'-Phosphopantothenate + ATP + L-Cysteine -> N-((R)-4-Phosphopantothenoyl)-L-cysteine + AMP + H+ + Diphosphate in the cytosol. 4'-Phosphopantothenate:L-cysteine ligase (EC 6.3.2.5), encoded by NODE_4609_length_9454_cov_20_647409.

Translation
- Alpha-D-Ribose 5-phosphate + Uracil -> H2O + Pseudouridine 5 phosphate in the cytosol. Pseudouridylate synthase, no gene assigned.

Thiamine metabolism
- H2O + Thiamin monophosphate -> Phosphate + Thiamin in the cytosol. Thiamin phosphatase (EC 3.1.3.2), no gene assigned.
- H2O + Thiamin -> 4-Amino-5-hydroxymethyl-2-methylpyrimidine + 4-Methyl-5-(2-hydroxyethyl)-thiazole + H+ in the cytosol. Thiaminase (EC 3.5.99.2), no gene assigned.

Tryptophan metabolism
- 2-Oxoglutarate + L-Tryptophan <-> L-Glutamate + Indolepyruvate in the cytosol. Tryptophan transaminase (EC 2.6.1.27), encoded by NODE_26320_length_3589_cov_21_523203.

PEP-dependent transporter
- H2O [cytosol] + Phosphoenolpyruvate [cytosol] + UDP-N-acetyl-3-O-(1-carboxyvinyl)-D-glucosamine [extracellular space] -> 3 H+ [cytosol] + Phosphate [cytosol] + Pyruvate [cytosol] + UDP-N-acetyl-3-O-(1-carboxyvinyl)-D-glucosamine [cytosol]. UACCpts, no gene assigned.

Amino sugar and nucleotide sugar metabolism
- H+ + NADH + UDP-N-acetyl-3-O-(1-carboxyvinyl)-D-glucosamine -> NAD+ + UDP-N-acetylmuramate in the cytosol. UAGHD, no gene assigned.

Heavy Metal Tolerance
- H+ [periplasm] + Zinc [cytosol] -> H+ [cytosol] + Zinc [extracellular space]. Zinc  Zn2  transport out via proton antiport  cytosolexternal, encoded by NODE_15259_length_4911_cov_22_959638.
- H+ [periplasm] + Zinc [periplasm] -> H+ [cytosol] + Zinc [extracellular space]. Zinc  Zn2  transport out via proton antiport  periplasmexternal, encoded by NODE_15259_length_4911_cov_22_959638.

Channel-type facilitator
- Zinc [extracellular space] -> Zinc [cytosol]. Cation Diffusion Facilitator (Cdf) Tcdb:2.A.4.2.3, no gene assigned.

Biomass and maintenance functions
- ATP + H2O -> ADP + H+ + Phosphate in the cytosol. ATP maintenance requirement (EC 3.6.1.15, 3.6.1.3, 3.6.1.5), no gene assigned.